Porphyrin and chlorophyll metabolism in Alloprevotella tannerae (metagenomic species pangenome msp_1789)
Subsystem of Gut microbiome atlas model msp_1789, a genome-scale metabolic model of Alloprevotella tannerae (metagenomic species pangenome msp_1789). It holds 6 reactions.
The model file names no subsystems; reactions are grouped by the subsystem or pathway that their identifiers have in BiGG, VMH, KEGG or MetaCyc, so a group may be only a fragment of its pathway.

reaction | equation | compartment | EC | gene rule | PMID
5-Aminolevulinate hydro-lyase(adding 5-aminolevulinate and | 2 5-Aminolevulinate -> 2 H2O + H+ + Porphobilinogen | cytosol | 4.2.1.24 | - | -
Porphobilinogen ammonia-lyase (polymerizing) | H2O + 4 Porphobilinogen -> 4 NH3 + Hydroxymethylbilane | cytosol | 2.5.1.61, 4.3.1.8 | - | -
Hydroxymethylbilane hydro-lyase(cyclizing) | Hydroxymethylbilane <-> H2O + UroporphyrinogenIII | cytosol | 4.2.1.75 | - | -
coproporphyrinogen-III:S-adenosyl-L-methionine | 2 S-Adenosyl-L-methionine + CoproporphyrinogenIII <-> 2 CO2 + 2 L-Methionine + ProtoporphyrinogenIX + 2 5'-Deoxyadenosine | cytosol | 1.3.99.22 | - | -
L-Glutamate:tRNA(Glu) ligase (AMP-forming) | ATP + L-Glutamate + H+ + tRNA-Glu -> PPi + AMP + L-Glutamyl-tRNA-Glu | cytosol | 6.1.1.17, 6.1.1.24 | - | -
cobaltochelatase | H2O + ATP + Co2+ + Hydrogenobyrinate diamide <-> ADP + Phosphate + 2 H+ + Cob(II)yrinate diamide | cytosol | 6.6.1.2 | - | -